Biosynthesis of cofactors - Pseudomonas agarici
KEGG pathway pagb01240
Organism: Pseudomonas agarici (Prokaryotes > Bacteria > other Gammaproteobacteria > Pseudomonas)
The steps and any description are KEGG's general ones. This genome's genes are matched to them by orthology.
Only part of this genome's gene assignments is listed here.
Class: Pathway map

[Pimeloyl-ACP biosynthesis, BioC-BioH pathway, malonyl-ACP => pimeloyl-ACP (module M00572, partly present)]
(1) Malonyl-[acyl-carrier protein] => Malonyl-[acp] methyl ester. S-Adenosyl-L-methionine + Malonyl-[acyl-carrier protein] <=> S-Adenosyl-L-homocysteine + Malonyl-[acp] methyl ester (R09543, EC 2.1.1.197). Catalysed by malonyl-CoA O-methyltransferase: AWM79_00565.
(2) Malonyl-[acp] methyl ester => 3-Ketoglutaryl-[acp] methyl ester. Malonyl-[acp] methyl ester + Malonyl-[acyl-carrier protein] <=> 3-Ketoglutaryl-[acp] methyl ester + CO2 + Acyl-carrier protein (R10115, EC 2.3.1.41). Catalysed by 3-oxoacyl-[acyl-carrier-protein] synthase I: AWM79_20055.
(3) 3-Ketoglutaryl-[acp] methyl ester => 3-Hydroxyglutaryl-[acp] methyl ester. Reaction R10116.
(4) 3-Hydroxyglutaryl-[acp] methyl ester => Enoylglutaryl-[acp] methyl ester. 3-Hydroxyglutaryl-[acp] methyl ester <=> Enoylglutaryl-[acp] methyl ester + H2O (R10117, EC 4.2.1.59). Catalysed by 3-hydroxyacyl-[acyl-carrier-protein] dehydratase: AWM79_04205.
(5) Enoylglutaryl-[acp] methyl ester => Glutaryl-[acp] methyl ester. Reaction R10118.
(6) Glutaryl-[acp] methyl ester => 3-Ketopimeloyl-[acp] methyl ester. Glutaryl-[acp] methyl ester + Malonyl-[acyl-carrier protein] <=> 3-Ketopimeloyl-[acp] methyl ester + CO2 + Acyl-carrier protein (R10119, EC 2.3.1.41). Catalysed by 3-oxoacyl-[acyl-carrier-protein] synthase I: AWM79_20055.
(7) 3-Ketopimeloyl-[acp] methyl ester => 3-Hydroxypimeloyl-[acp] methyl ester. Reaction R10120.
(8) 3-Hydroxypimeloyl-[acp] methyl ester => Enoylpimeloyl-[acp] methyl ester. 3-Hydroxypimeloyl-[acp] methyl ester <=> Enoylpimeloyl-[acp] methyl ester + H2O (R10121, EC 4.2.1.59). Catalysed by 3-hydroxyacyl-[acyl-carrier-protein] dehydratase: AWM79_04205.
(9) Enoylpimeloyl-[acp] methyl ester => Pimeloyl-[acyl-carrier protein] methyl ester. Reaction R10122.
(10) Pimeloyl-[acyl-carrier protein] methyl ester => Pimeloyl-[acyl-carrier protein]. Reaction R09725.

[Further reactions]
- Cobalt-precorrin 5A => Cobalt-precorrin 5B. Cobalt-precorrin 5A + H2O <=> Cobalt-precorrin 5B + Acetaldehyde (R07772, EC 3.7.1.12). Catalysed by cobalt-precorrin 5A hydrolase: AWM79_06070.
- Cobalt-precorrin 8 <=> Cobyrinate (R05814, EC 5.4.99.60). Catalysed by precorrin-8X/cobalt-precorrin-8 methylmutase: AWM79_19300.
- Cobyrinate => Cob(II)yrinate a,c diamide. Cobyrinate + 2 L-Glutamine + 2 ATP + 2 H2O <=> Cob(II)yrinate a,c diamide + 2 L-Glutamate + 2 ADP + 2 Orthophosphate (R05815, EC 6.3.5.11). Catalysed by cobyrinic acid a,c-diamide synthase: AWM79_11510.
- 1,4-Dihydroxy-2-naphthoyl-CoA => 1,4-Dihydroxy-2-naphthoate. 1,4-Dihydroxy-2-naphthoyl-CoA + H2O <=> 1,4-Dihydroxy-2-naphthoate + CoA (R07262, EC 3.1.2.28). Catalysed by 1,4-dihydroxy-2-naphthoyl-CoA hydrolase: AWM79_17805.
- Precorrin 8X <=> Hydrogenobyrinate (R05177, EC 5.4.99.61). Catalysed by precorrin-8X/cobalt-precorrin-8 methylmutase: AWM79_19300.
- Hydrogenobyrinate => Hydrogenobyrinate a,c diamide. Hydrogenobyrinate + 2 L-Glutamine + 2 ATP + 2 H2O <=> Hydrogenobyrinate a,c diamide + 2 Orthophosphate + 2 L-Glutamate + 2 ADP (R05224, EC 6.3.5.9). Catalysed by cobyrinic acid a,c-diamide synthase: AWM79_11510.
- Hydroxymethylbilane => Uroporphyrinogen III. Hydroxymethylbilane <=> Uroporphyrinogen III + H2O (R03165, EC 4.2.1.75). Catalysed by uroporphyrinogen-III synthase: AWM79_02270.
- Uroporphyrinogen III => Coproporphyrinogen III. Uroporphyrinogen III <=> Coproporphyrinogen III + 4 CO2 (R03197, EC 4.1.1.37). Catalysed by uroporphyrinogen decarboxylase: hemE (AWM79_17325).
- Demethylmenaquinol => Menaquinol. Demethylmenaquinol + S-Adenosyl-L-methionine <=> Menaquinol + S-Adenosyl-L-homocysteine (R09736, EC 2.1.1.163). Catalysed by demethylmenaquinone methyltransferase / 2-methoxy-6-polyprenyl-1,4-benzoquinol methylase: ubiE (AWM79_17465).
- 4-Hydroxybenzoate + all-trans-Polyprenyl diphosphate => 4-Hydroxy-3-polyprenylbenzoate. all-trans-Polyprenyl diphosphate + 4-Hydroxybenzoate <=> 4-Hydroxy-3-polyprenylbenzoate + Diphosphate (R05000, EC 2.5.1.39). Catalysed by 4-hydroxybenzoate polyprenyltransferase: ubiA (AWM79_14090).
- 2-Methoxy-6-all-trans-polyprenyl-1,4-benzoquinol => 5-Methoxy-2-methyl-3-(all-trans-polyprenyl)benzene-1,4-diol. S-Adenosyl-L-methionine + 2-Methoxy-6-all-trans-polyprenyl-1,4-benzoquinol <=> S-Adenosyl-L-homocysteine + 5-Methoxy-2-methyl-3-(all-trans-polyprenyl)benzene-1,4-diol (R09737, EC 2.1.1.201). Catalysed by demethylmenaquinone methyltransferase / 2-methoxy-6-polyprenyl-1,4-benzoquinol methylase: ubiE.
- Deamino-NAD+ => NAD+. ATP + Deamino-NAD+ + Ammonia <=> AMP + Diphosphate + NAD+ (R00189, EC 6.3.1.5). Catalysed by NAD+ synthase: nadE (AWM79_19490).
- 6-(Hydroxymethyl)-7,8-dihydropterin => Dihydropteroate. 6-(Hydroxymethyl)-7,8-dihydropterin + 4-Aminobenzoate <=> Dihydropteroate + H2O (R03066, EC 2.5.1.15). Catalysed by dihydropteroate synthase: folP (AWM79_18455).
- 6-Hydroxymethyl-7,8-dihydropterin diphosphate => Dihydropteroate. 6-Hydroxymethyl-7,8-dihydropterin diphosphate + 4-Aminobenzoate <=> Diphosphate + Dihydropteroate (R03067, EC 2.5.1.15). Catalysed by dihydropteroate synthase: folP.
- L-Gulonate => L-Gulono-1,4-lactone. L-Gulono-1,4-lactone + H2O <=> L-Gulonate (R02933, EC 3.1.1.17). Catalysed by gluconolactonase: AWM79_20735.
- D-Erythrose 4-phosphate <=> 4-Phospho-D-erythronate. D-Erythrose 4-phosphate + NAD+ + H2O <=> 4-Phospho-D-erythronate + NADH + H+ (R01825, EC 1.2.1.72). Catalysed by D-erythrose 4-phosphate dehydrogenase: gapA (AWM79_00130).
- L-Glutamine => Carbamoyl phosphate. 2 ATP + L-Glutamine + HCO3- + H2O <=> 2 ADP + Orthophosphate + L-Glutamate + Carbamoyl phosphate (R00575, EC 6.3.5.5). Catalysed by carbamoyl-phosphate synthase large subunit: carB (AWM79_18485); carbamoyl-phosphate synthase small subunit: AWM79_18490.
- Carbamoyl phosphate => N-Carbamoyl-L-aspartate. Carbamoyl phosphate + L-Aspartate <=> Orthophosphate + N-Carbamoyl-L-aspartate (R01397, EC 2.1.3.2). Catalysed by aspartate carbamoyltransferase catalytic subunit: pyrB (AWM79_01615).
- Orotate + 5-Phospho-alpha-D-ribose 1-diphosphate => Orotidine 5'-phosphate. Orotidine 5'-phosphate + Diphosphate <=> Orotate + 5-Phospho-alpha-D-ribose 1-diphosphate (R01870, EC 2.4.2.10). Catalysed by orotate phosphoribosyltransferase: pyrE (AWM79_02565).
- L-Valine <=> 3-Methyl-2-oxobutanoic acid. L-Valine + 2-Oxoglutarate <=> 3-Methyl-2-oxobutanoic acid + L-Glutamate (R01214, EC 2.6.1.42). Catalysed by branched-chain amino acid aminotransferase: AWM79_07805.
- (8S)-3',8-Cyclo-7,8-dihydroguanosine 5'-triphosphate => Precursor Z. (8S)-3',8-Cyclo-7,8-dihydroguanosine 5'-triphosphate + H2O <=> Precursor Z + Diphosphate (R11372, EC 4.6.1.17). Catalysed by cyclic pyranopterin monophosphate synthase: moaC (AWM79_03620).
- Precursor Z => Molybdopterin. Precursor Z + 2 Thiocarboxy-[sulfur-carrier protein] <=> Molybdopterin + 2 Sulfur-carrier protein (R09395, EC 2.8.1.12). Catalysed by molybdopterin synthase catalytic subunit: AWM79_03630.
- IMP => N6-(1,2-Dicarboxyethyl)-AMP. GTP + IMP + L-Aspartate <=> GDP + Orthophosphate + N6-(1,2-Dicarboxyethyl)-AMP (R01135, EC 6.3.4.4). Catalysed by adenylosuccinate synthase: AWM79_19600.
- UTP => CTP. ATP + UTP + Ammonia <=> ADP + Orthophosphate + CTP (R00571, EC 6.3.4.2). Catalysed by CTP synthase: pyrG (AWM79_04240).
- UTP => CTP. ATP + UTP + L-Glutamine + H2O <=> ADP + Orthophosphate + CTP + L-Glutamate (R00573, EC 6.3.4.2). Catalysed by CTP synthase: pyrG.
- Tetrahydrofolate => 5,10-Methylenetetrahydrofolate. 5,10-Methylenetetrahydrofolate + Glycine + H2O <=> Tetrahydrofolate + L-Serine (R00945, EC 2.1.2.1). Catalysed by glycine hydroxymethyltransferase: glyA (AWM79_00445), glyA (AWM79_22530).
- (R)-2-Hydroxybutane-1,2,4-tricarboxylate <=> Homoisocitrate (R09720, EC 4.2.1.114). Catalysed by methanogen homoaconitase small subunit: AWM79_15910.
- (R)-(Homo)2-citrate <=> (-)-threo-Iso(homo)2-citrate (R10391, EC 4.2.1.114). Catalysed by methanogen homoaconitase small subunit: AWM79_15910.
- (R)-(Homo)3-citrate <=> (-)-threo-Iso(homo)3-citrate (R10394, EC 4.2.1.114). Catalysed by methanogen homoaconitase small subunit: AWM79_15910.
- 7,8-Dihydroneopterin 3'-triphosphate => 7,8-Dihydroneopterin. 7,8-Dihydroneopterin 3'-triphosphate + 3 H2O <=> 7,8-Dihydroneopterin + 3 Orthophosphate (R04620, EC 3.1.3.1). Catalysed by alkaline phosphatase D: AWM79_16345, AWM79_16995.
- Chorismate => 4-Amino-4-deoxychorismate. Chorismate + L-Glutamine <=> 4-Amino-4-deoxychorismate + L-Glutamate (R01716, EC 2.6.1.85). Catalysed by para-aminobenzoate synthetase component I: pabB (AWM79_23230).
- GTP => 7,8-Dihydroneopterin 3'-triphosphate. GTP + H2O <=> 7,8-Dihydroneopterin 3'-triphosphate + Formate (R00424, EC 3.5.4.16). Catalysed by GTP cyclohydrolase IA: AWM79_03340.
- NAD+ => NADP+. ATP + NAD+ <=> ADP + NADP+ (R00104, EC 2.7.1.23). Catalysed by NAD+ kinase: ppnK (AWM79_20640).
- UDP-glucuronate <=> UDP-D-galacturonate (R01385, EC 5.1.3.6). Catalysed by UDP-glucuronate 4-epimerase: AWM79_09985.
- Enzyme N6-(dihydrolipoyl)lysine <=> Enzyme N6-(lipoyl)lysine. Enzyme N6-(dihydrolipoyl)lysine + NAD+ <=> Enzyme N6-(lipoyl)lysine + NADH + H+ (R07618, EC 1.8.1.4). Catalysed by dihydrolipoyl dehydrogenase: AWM79_14615.

[Modules complete in this genome]
- Adenine ribonucleotide biosynthesis, IMP => ADP,ATP (M00049)
- Ubiquinone biosynthesis, prokaryotes, chorismate (+ polyprenyl-PP) => ubiquinol (M00117)
- Heme biosynthesis, plants and bacteria, glutamate => heme (M00121)
- Pyridoxal phosphate biosynthesis, erythrose-4P => pyridoxal-P (M00124)
